One subsystem of filtered-Reactions.tbl (DriesClose/Validation-PaRMMoSaHN), a genome-scale metabolic model of an organism or community that the file does not name: 3 reactions and 3 genes.

reaction | equation | compartment | EC | gene rule | PMID
L-Phenylalanine:2-oxoglutarate aminotransferase | 2-Oxoglutarate + L-Phenylalanine ⇌ L-Glutamate + Phenylpyruvate | cytosol | 2.6.1.1, 2.6.1.57, 2.6.1.27 | BCPNCO_02110 or BCPNCO_09390 or BCPNCO_12185 | -
L-Tyrosine:2-oxoglutarate aminotransferase | 2-Oxoglutarate + L-Tyrosine ⇌ L-Glutamate + p-hydroxyphenylpyruvate | cytosol | 2.6.1.1 | BCPNCO_02110 or BCPNCO_09390 or BCPNCO_12185 | -
L-arogenate:2-oxoglutarate aminotransferase | Oxaloacetate + Pretyrosine ⇌ L-Aspartate + Prephenate | cytosol | 2.6.1.78 | BCPNCO_02110 or BCPNCO_09390 or BCPNCO_12185 | -

Genes: BCPNCO_02110, BCPNCO_09390, BCPNCO_12185

Subsystem: L-phenylalanine biosynthesis III (cytosolic, plants)